Path2Models BMID000000141785: Sesquiterpenoid and triterpenoid biosynthesis
Organism: Arthrobacter sp. (strain FB24)
1 reaction.
The model assigns no subsystems; reactions are grouped by the KEGG pathway of their KEGG reaction, so a group may be only a fragment of its pathway. Arrows are two-way because the pipeline did not curate directions.

1. 2-trans,6-trans-farnesol:NADP+ 1-oxidoreductase, EC 1.1.1.216
   H(+) + (2E,6E)-farnesal + NADPH <-> (2E,6E)-farnesol + NADP(+)  (intracellular)
   KEGG R03264